# Cardiolipin Biosynthesis CL(8:0/16:0/a-21:0/25:0) (SMP0684426)

Organism: Rattus norvegicus
Category: Metabolite Pathway / Metabolic
Propagated by homology from SMP0234522

## Description
Cardiolipin (CL) is an important component of the inner mitochondrial membrane where it constitutes about 20% of the total lipid composition. It is essential for the optimal function of numerous enzymes that are involved in mitochondrial energy metabolism (Wikipedia). Cardiolipin biosynthesis occurs mainly in the mitochondria, but there also exists an alternative synthesis route for CDP-diacylglycerol that takes place in the endoplasmic reticulum. This second route may supplement this pathway. All membrane-localized enzymes are coloured dark green in the image. First, dihydroxyacetone phosphate (or glycerone phosphate) from glycolysis is used by the cytosolic enzyme glycerol-3-phosphate dehydrogenase [NAD(+)] to synthesize sn-glycerol 3-phosphate. Second, the mitochondrial outer membrane enzyme glycerol-3-phosphate acyltransferase esterifies an acyl-group to the sn-1 position of sn-glycerol 3-phosphate to form 1-acyl-sn-glycerol 3-phosphate (lysophosphatidic acid or LPA). Third, the enzyme 1-acyl-sn-glycerol-3-phosphate acyltransferase converts LPA into phosphatidic acid (PA or 1,2-diacyl-sn-glycerol 3-phosphate) by esterifying an acyl-group to the sn-2 position of the glycerol backbone. PA is then transferred to the inner mitochondrial membrane to continue cardiolipin synthesis. Fourth, magnesium-dependent phosphatidate cytidylyltransferase catalyzes the conversion of PA into CDP-diacylglycerol. Fifth, CDP-diacylglycerol--glycerol-3-phosphate 3-phosphatidyltransferase synthesizes phosphatidylglycerophosphate (PGP). Sixth, phosphatidylglycerophosphatase and protein-tyrosine phosphatase dephosphorylates PGP to form phosphatidylglycerol (PG). Last, cardiolipin synthase catalyzes the synthesis of cardiolipin by transferring a phosphatidyl group from a second CDP-diacylglycerol to PG. It requires a divalent metal cation cofactor.

## References
PMID 15057822, PMID 22673903, PMID 15489334, PMID 15632090